One subsystem of AGORA2 Escherichia coli 2872800, a genome-scale metabolic model of Escherichia coli 2872800, version 2.01: 15 reactions and 23 genes.

reaction | equation | compartment | EC | gene rule | PMID
4-amino-5-hydroxymethyl-2-methylpyrimidine synthetase | 5-amino-1-(5-phospho-D-ribosyl)imidazole + H2O => 4-Amino-5-hydroxymethyl-2-methylpyrimidine + glycolaldehyde + 0.5 O2 + phosphate | cytosol | - | EC2872800_RS02125 | -
hydroxymethylpyrimidine kinase (ATP) | 4-Amino-5-hydroxymethyl-2-methylpyrimidine + ATP => 4-Amino-2-methyl-5-phosphomethylpyrimidine + ADP + H+ | cytosol | 2.7.1.49 | EC2872800_RS12085 | -
phosphomethylpyrimidine kinase | 4-Amino-2-methyl-5-phosphomethylpyrimidine + ATP => 2-Methyl-4-amino-5-hydroxymethylpyrimidine diphosphate + ADP | cytosol | 2.7.4.7 | 1116034.3.2424_18.peg | -
thiamine-phosphate diphosphorylase | 2-Methyl-4-amino-5-hydroxymethylpyrimidine diphosphate + 4-Methyl-5-(2-phosphoethyl)-thiazole + H+ => Diphosphate + Thiamin monophosphate | cytosol | 2.5.1.3 | EC2872800_RS02130 | -
Thiamin Phosphatase | H2O + Thiamin monophosphate => phosphate + Thiamin | cytosol | 3.1.3.1, 3.1.3.100, 3.1.3.2 | WP_001388000.1 | -
thiamine kinase | ATP + Thiamin => ADP + H+ + Thiamin monophosphate | cytosol | 2.7.1.89 | EC2872800_RS16875 or WP_001116555.1 | -
thiamine-phosphate kinase | ATP + Thiamin monophosphate => ADP + Thiamine diphosphate | cytosol | 2.7.4.16 | WP_000742085.1 or EC2872800_RS20610 | -
Thiamine-phosphate diphosphorylase | 2-Methyl-4-amino-5-hydroxymethylpyrimidine diphosphate + 4-Methyl-5-[2-(phosphonooxy)ethyl]-1,3-thiazole-2-carboxylate + 2 H+ <=> CO2 + Diphosphate + Thiamin monophosphate | cytosol | - | 1116034.3.4583_5.peg | -
thiaminase | H2O + Thiamin => 4-Amino-5-hydroxymethyl-2-methylpyrimidine + 4-Methyl-5-(2-hydroxyethyl)-thiazole + H+ | cytosol | 3.5.99.2 | WP_000766897.1 or WP_001237070.1 or EC2872800_RS19100 | -
hydroxyethylthiazole kinase | 4-Methyl-5-(2-hydroxyethyl)-thiazole + ATP => 4-Methyl-5-(2-phosphoethyl)-thiazole + ADP + H+ | cytosol | 2.7.1.50 | WP_001195588.1 or EC2872800_RS12080 | -
4-amino-2-methyl-5-phosphomethylpyrimidine synthetase | 5-amino-1-(5-phospho-D-ribosyl)imidazole + H2O + NAD+ => 4-Amino-2-methyl-5-phosphomethylpyrimidine + 2 Formate + 3 H+ + NADH | cytosol | - | - | -
4-amino-2-methyl-5-phosphomethylpyrimidine synthetase | 5-amino-1-(5-phospho-D-ribosyl)imidazole + S-Adenosyl-L-methionine => 4-Amino-2-methyl-5-phosphomethylpyrimidine + carbon monoxide + 5-Deoxyadenosine + Formate + 2 H+ + L-methionine | cytosol | - | 1116034.3.4584_16.peg | -
tRNA uracil 4-sulfurtransferase | Adenylyl-[ThiS protein] + S-sulfanylcysteine-[IscS protein] + NADPH <=> AMP + HS-[IscS protein] + NADP+ + Thiocarboxy-[ThiS protein] | cytosol | - | 1116034.3.601_21.peg | -
Thiazole synthase | 1-deoxy-D-xylulose 5-phosphate + Iminoglycine + Thiocarboxy-[ThiS protein] <=> 2-[(2R,5Z)-2-Carboxy-4-methylthiazol-5(2H)-ylidene]ethyl phosphate + 2 H2O + H+ + [ThiS protein] | cytosol | - | 1116034.3.4580.peg | -
thiazole phosphate synthesis | ATP + L-cysteine + 1-deoxy-D-xylulose 5-phosphate + L-tyrosine => 4-Hydroxy-benzyl alcohol + 4-Methyl-5-(2-phosphoethyl)-thiazole + L-alanine + AMP + CO2 + H2O + H+ + Diphosphate | cytosol | - | (WP_001166230.1 or EC2872800_RS02140) and EC2872800_RS02135 and unknown gene and WP_001387955.1 and unknown gene and EC2872800_RS02145 | -

Subsystem: Thiamine metabolism